One subsystem of 29382.24 (emmamglass/PATHGENN), a genome-scale metabolic model of Staphylococcus cohnii: 3 reactions and 1 gene.
The model file names no subsystems; reactions are grouped by the subsystem or pathway that their identifiers have in BiGG, VMH, KEGG or MetaCyc, so a group may be only a fragment of its pathway.
Gene identifiers with a prefix, such as snl:BJD96_13670, appear to be sequence matches in KEGG and can belong to other species.

1. rxn07689, EC 2.3.1.16
   (+)-7-Isojasmonic acid CoA + Acetyl-CoA <=> 3-Oxo-OPC4-CoA + CoA  (cytosol)
   Genes: snl:BJD96_13670

2. rxn07681, EC 2.3.1.16
   OPC6-CoA + Acetyl-CoA <=> 3-Oxo-OPC8-CoA + CoA  (cytosol)
   Genes: snl:BJD96_13670

3. rxn07685, EC 2.3.1.16
   OPC4-CoA + Acetyl-CoA <=> 3-Oxo-OPC6-CoA + CoA  (cytosol)
   Genes: snl:BJD96_13670

Subsystem: alpha-Linolenic acid metabolism